P2_C10 (Mvgnu/glyclact): Glycerophospholipid metabolism
Organism: an organism or community that the file does not name
107 reactions and 14 genes.
The model file names no subsystems; reactions are grouped by the subsystem or pathway that their identifiers have in BiGG, VMH, KEGG or MetaCyc, so a group may be only a fragment of its pathway.

reaction | equation | compartment | EC | gene rule | PMID
2AGPEAT120: 2-acyl-glycerophospho-ethanolamine acyltransferase (n-C12:0) | 2-Acyl-sn-glycero-3-phosphoethanolamine (n-C12:0) + ATP + Dodecanoate (n-C12:0) => AMP + Phosphatidylethanolamine (didodecanoyl, n-C12:0) + Diphosphate | cytosol | - | JGCNIGKH_02091 | -
2AGPEAT140: 2-acyl-glycerophospho-ethanolamine acyltransferase (n-C14:0) | 2-Acyl-sn-glycero-3-phosphoethanolamine (n-C14:0) + ATP + Tetradecanoate (n-C14:0) => AMP + Phosphatidylethanolamine (ditetradecanoyl, n-C14:0) + Diphosphate | cytosol | - | JGCNIGKH_02091 | -
2AGPEAT160: 2-acyl-glycerophospho-ethanolamine acyltransferase (n-C16:0) | 2-Acyl-sn-glycero-3-phosphoethanolamine (n-C16:0) + ATP + Hexadecanoate (n-C16:0) => AMP + Phosphatidylethanolamine (dihexadecanoyl, n-C16:0) + Diphosphate | cytosol | 2.3.1.40 | JGCNIGKH_02091 | -
2AGPEAT180: 2-acyl-glycerophospho-ethanolamine acyltransferase (n-C18:0) | 2-Acyl-sn-glycero-3-phosphoethanolamine (n-C18:0) + ATP + Octadecanoate (n-C18:0) => AMP + Phosphatidylethanolamine (dioctadecanoyl, n-C18:0) + Diphosphate | cytosol | 2.3.1.40 | JGCNIGKH_02091 | -
2AGPEAT181: 2-acyl-glycerophospho-ethanolamine acyltransferase (n-C18:1) | 2-Acyl-sn-glycero-3-phosphoethanolamine (n-C18:1) + ATP + Octadecenoate (n-C18:1) => AMP + Phosphatidylethanolamine (dioctadec-11-enoyl, n-C18:1) + Diphosphate | cytosol | - | JGCNIGKH_02091 | -
2AGPGAT120: 2-acyl-glycerophospho-glycerol acyltransferase (n-C12:0) | 2-Acyl-sn-glycero-3-phosphoglycerol (n-C12:0) + ATP + Dodecanoate (n-C12:0) => AMP + Phosphatidylglycerol (didodecanoyl, n-C12:0) + Diphosphate | cytosol | - | JGCNIGKH_02091 | -
ACPPAT120: Acyl-(acyl carrier protein):phosphate acyltransferase (C12:0) | Dodecanoyl-ACP (n-C12:0ACP) + H+ + Phosphate => Acyl carrier protein + Dodecanoly-phosphate (n-C12:0) | cytosol | - | JGCNIGKH_01341 | -
APG3PAT120: Acyl-phosphate:glycerol-3-phosphate acyltransferase (C12:0) | Dodecanoly-phosphate (n-C12:0) + Glycerol 3-phosphate => 1-dodecanoyl-sn-glycerol 3-phosphate + H+ + Phosphate | cytosol | - | - | -
AGPAT120: 1-tetradecanoyl-sn-glycerol 3-phosphate O-acyltransferase (n-C12:0) | 1-dodecanoyl-sn-glycerol 3-phosphate + Dodecanoyl-ACP (n-C12:0ACP) => Acyl carrier protein + 1,2-didodecanoyl-sn-glycerol 3-phosphate | cytosol | 2.3.1.51 | JGCNIGKH_01679 | -
DASYN120: CDP-diacylglycerol synthetase (n-C12:0) | CTP + H+ + 1,2-didodecanoyl-sn-glycerol 3-phosphate => CDP-1,2-didodecanoylglycerol + Diphosphate | cytosol | 2.7.7.41 | - | -
PGSA120: Phosphatidylglycerol synthase (n-C12:0) | CDP-1,2-didodecanoylglycerol + Glycerol 3-phosphate => CMP + H+ + Phosphatidylglycerophosphate (didodecanoyl, n-C12:0) | cytosol | 2.7.8.5 | - | -
PGPP120: Phosphatidylglycerol phosphate phosphatase (n-C14:0) | H2O + Phosphatidylglycerophosphate (didodecanoyl, n-C12:0) => Phosphatidylglycerol (didodecanoyl, n-C12:0) + Phosphate | cytosol | 3.1.3.27 | JGCNIGKH_00620 | -
PAPA120: Phosphatidate phosphatase (n-C12:0) | H2O + 1,2-didodecanoyl-sn-glycerol 3-phosphate => 1,2-Diacyl-sn-glycerol (didodecanoyl, n-C12:0) + Phosphate | cytosol | - | JGCNIGKH_00620 | -
DAGK120: Diacylglycerol kinase (n-C12:0) | 1,2-Diacyl-sn-glycerol (didodecanoyl, n-C12:0) + ATP => ADP + H+ + 1,2-didodecanoyl-sn-glycerol 3-phosphate | cytosol | - | - | -
ACPPAT141: Acyl-(acyl carrier protein):phosphate acyltransferase (C14:1) | H+ + Phosphate + Cis-tetradec-7-enoyl-[acyl-carrier protein] (n-C14:1) => Acyl carrier protein + Tetradecanoyl-phosphate (n-C14:1) | cytosol | - | JGCNIGKH_01341 | -
APG3PAT141: Acyl-phosphate:glycerol-3-phosphate acyltransferase (C14:1) | Glycerol 3-phosphate + Tetradecanoyl-phosphate (n-C14:1) => 1-tetradec-7-enoyl-sn-glycerol 3-phosphate + H+ + Phosphate | cytosol | - | - | -
AGPAT141: 1-tetradec-7-enoyl-sn-glycerol 3-phosphate O-acyltransferase (n-C14:1) | 1-tetradec-7-enoyl-sn-glycerol 3-phosphate + Cis-tetradec-7-enoyl-[acyl-carrier protein] (n-C14:1) => Acyl carrier protein + 1,2-ditetradec-7-enoyl-sn-glycerol 3-phosphate | cytosol | 2.3.1.51 | JGCNIGKH_01679 | -
DASYN141: CDP-diacylglycerol synthetase (n-C14:1) | CTP + H+ + 1,2-ditetradec-7-enoyl-sn-glycerol 3-phosphate => CDP-1,2-ditetradec-7-enoylglycerol + Diphosphate | cytosol | 2.7.7.41 | - | -
PGSA141: Phosphatidylglycerol synthase (n-C14:1) | CDP-1,2-ditetradec-7-enoylglycerol + Glycerol 3-phosphate => CMP + H+ + Phosphatidylglycerophosphate (ditetradec-7-enoyl, n-C14:1) | cytosol | - | - | -
PGPP141: Phosphatidylglycerol phosphate phosphatase (n-C14:1) | H2O + Phosphatidylglycerophosphate (ditetradec-7-enoyl, n-C14:1) => Phosphatidylglycerol (ditetradec-7-enoyl, n-C14:1) + Phosphate | cytosol | - | JGCNIGKH_00620 | -
PAPA141: Phosphatidate phosphatase (n-C14:1) | H2O + 1,2-ditetradec-7-enoyl-sn-glycerol 3-phosphate => 1,2-Diacyl-sn-glycerol (ditetradec-7-enoyl, n-C14:1) + Phosphate | cytosol | - | JGCNIGKH_00620 | -
DAGK141: Diacylglycerol kinase (n-C14:1) | 1,2-Diacyl-sn-glycerol (ditetradec-7-enoyl, n-C14:1) + ATP => ADP + H+ + 1,2-ditetradec-7-enoyl-sn-glycerol 3-phosphate | cytosol | - | - | -
ACPPAT161: Acyl-(acyl carrier protein):phosphate acyltransferase (C16:1) | H+ + Cis-hexadec-9-enoyl-[acyl-carrier protein] (n-C16:1) + Phosphate => Acyl carrier protein + Hexadecanoyl-phosphate (n-C16:1) | cytosol | - | JGCNIGKH_01341 | -
APG3PAT161: Acyl-phosphate:glycerol-3-phosphate acyltransferase (C16:1) | Glycerol 3-phosphate + Hexadecanoyl-phosphate (n-C16:1) => 1-hexadec-9-enoyl-sn-glycerol 3-phosphate + H+ + Phosphate | cytosol | - | - | -
AGPAT161: 1-hexadec-7-enoyl-sn-glycerol 3-phosphate O-acyltransferase (n-C16:1) | 1-hexadec-9-enoyl-sn-glycerol 3-phosphate + Cis-hexadec-9-enoyl-[acyl-carrier protein] (n-C16:1) => Acyl carrier protein + 1,2-dihexadec-9-enoyl-sn-glycerol 3-phosphate | cytosol | 2.3.1.51 | JGCNIGKH_01679 | -
DASYN161: CDP-diacylglycerol synthetase (n-C16:1) | CTP + H+ + 1,2-dihexadec-9-enoyl-sn-glycerol 3-phosphate => CDP-1,2-dihexadec-9-enoylglycerol + Diphosphate | cytosol | 2.7.7.41 | - | -
PGSA161: Phosphatidylglycerol synthase (n-C16:1) | CDP-1,2-dihexadec-9-enoylglycerol + Glycerol 3-phosphate => CMP + H+ + Phosphatidylglycerophosphate (dihexadec-9-enoyl, n-C16:1) | cytosol | 2.7.8.5 | - | -
PGPP161: Phosphatidylglycerol phosphate phosphatase (n-C16:1) | H2O + Phosphatidylglycerophosphate (dihexadec-9-enoyl, n-C16:1) => Phosphatidylglycerol (dihexadec-9-enoyl, n-C16:1) + Phosphate | cytosol | 3.1.3.27 | JGCNIGKH_00620 | -
PAPA161: Phosphatidate phosphatase (n-C16:1) | H2O + 1,2-dihexadec-9-enoyl-sn-glycerol 3-phosphate => 1,2-Diacyl-sn-glycerol (dihexadec-9-enoyl, n-C16:1) + Phosphate | cytosol | - | JGCNIGKH_00620 | -
DAGK161: Diacylglycerol kinase (n-C16:1) | 1,2-Diacyl-sn-glycerol (dihexadec-9-enoyl, n-C16:1) + ATP => ADP + H+ + 1,2-dihexadec-9-enoyl-sn-glycerol 3-phosphate | cytosol | - | - | -
ALR4x: Aldose reductase (acetol) | Acetol cytosol + H+ + NADH => (R)-Propane-1,2-diol + NAD+ | cytosol | - | - | -
GPDDA1: Glycerophosphodiester phosphodiesterase (Glycerophosphocholine) | Sn-Glycero-3-phosphocholine + H2O => Choline + Glycerol 3-phosphate + H+ | cytosol | 3.1.4.2, 3.1.4.46 | JGCNIGKH_03032 | -
G3PD1ir: Glycerol 3 phosphate dehydrogenase  NAD | Dihydroxyacetone phosphate + H+ + NADH <=> Glycerol 3-phosphate + NAD+ | cytosol | 1.1.1.8, 1.1.1.94 | JGCNIGKH_01678 | -
G3PD4: Glycerol 3 phosphate dehydrogenase  menaquinone 7 | Glycerol 3-phosphate + Menaquinone 7 => Dihydroxyacetone phosphate + Menaquinol 7 | cytosol | - | JGCNIGKH_00392 | -
PGSA140: Phosphatidylglycerol synthase (n-C14:0) | CDP-1,2-ditetradecanoylglycerol + Glycerol 3-phosphate => CMP + H+ + Phosphatidylglycerophosphate (ditetradecanoyl, n-C14:0) | cytosol | - | - | -
PGPP140: Phosphatidylglycerol phosphate phosphatase (n-C14:0) | H2O + Phosphatidylglycerophosphate (ditetradecanoyl, n-C14:0) => Phosphatidylglycerol (ditetradecanoyl, n-C14:0) + Phosphate | cytosol | - | JGCNIGKH_00620 | -
PGSA160: Phosphatidylglycerol synthase (n-C16:0) | CDP-1,2-dihexadecanoylglycerol + Glycerol 3-phosphate => CMP + H+ + Phosphatidylglycerophosphate (dihexadecanoyl, n-C16:0) | cytosol | 2.7.8.5 | JGCNIGKH_01782 | -
PGPP160: Phosphatidylglycerol phosphate phosphatase (n-C16:0) | H2O + Phosphatidylglycerophosphate (dihexadecanoyl, n-C16:0) => Phosphatidylglycerol (dihexadecanoyl, n-C16:0) + Phosphate | cytosol | 3.1.3.27 | JGCNIGKH_00620 | -
PGSA180: Phosphatidylglycerol synthase (n-C18:0) | CDP-1,2-dioctadecanoylglycerol + Glycerol 3-phosphate => CMP + H+ + Phosphatidylglycerophosphate (dioctadecanoyl, n-C18:0) | cytosol | 2.7.8.5 | - | -
PGPP180: Phosphatidylglycerol phosphate phosphatase (n-C18:0) | H2O + Phosphatidylglycerophosphate (dioctadecanoyl, n-C18:0) => Phosphatidylglycerol (dioctadecanoyl, n-C18:0) + Phosphate | cytosol | 3.1.3.27 | JGCNIGKH_00620 | -
PGSA181: Phosphatidylglycerol synthase (n-C18:1) | CDP-1,2-dioctadec-11-enoylglycerol + Glycerol 3-phosphate => CMP + H+ + Phosphatidylglycerophosphate (dioctadec-11-enoyl, n-C18:1) | cytosol | 2.7.8.5 | - | -
PGPP181: Phosphatidylglycerol phosphate phosphatase (n-C18:1) | H2O + Phosphatidylglycerophosphate (dioctadec-11-enoyl, n-C18:1) => Phosphatidylglycerol (dioctadec-11-enoyl, n-C18:1) + Phosphate | cytosol | 3.1.3.27 | JGCNIGKH_00620 | -
GPDDA2: Glycerophosphodiester phosphodiesterase (Glycerophosphoethanolamine) | Sn-Glycero-3-phosphoethanolamine + H2O => Ethanolamine + Glycerol 3-phosphate + H+ | cytosol | 3.1.4.2, 3.1.4.46 | JGCNIGKH_01538 or JGCNIGKH_03032 | -
GPDDA3pp: Glycerophosphodiester phosphodiesterase (Glycerophosphoserine) | Glycerophosphoserine + H2O => Glycerol 3-phosphate + H+ + L-Serine | periplasm | 3.1.4.46 | - | -
GPDDA4: Glycerophosphodiester phosphodiesterase (Glycerophosphoglycerol) | Glycerophosphoglycerol + H2O => Glycerol 3-phosphate + Glycerol + H+ | cytosol | 3.1.4.46 | - | -
GPDDA5: Glycerophosphodiester phosphodiesterase (Glycerophosphoinositol) | Sn-Glycero-3-phospho-1-inositol + H2O => Glycerol 3-phosphate + H+ + Myo-Inositol | cytosol | 3.1.4.44 | JGCNIGKH_00466 | -
LPLIPAL2A141: Lysophospholipase L2 (2-acylglycerophosphotidate, n-C14:1) | 2-tetradec-7-enoyl-sn-glycerol 3-phosphate + H2O => Glycerol 3-phosphate + 2 H+ + Tetradecenoate (n-C14:1) | cytosol | 3.1.1.5 | - | -
2AGPEAT141: 2-acyl-glycerophospho-ethanolamine acyltransferase (n-C14:1) | 2-Acyl-sn-glycero-3-phosphoethanolamine (n-C14:1) + ATP + Tetradecenoate (n-C14:1) => AMP + Phosphatidylethanolamine (ditetradec-7-enoyl, n-C14:1) + Diphosphate | cytosol | - | JGCNIGKH_02091 | -
2AGPGAT141: 2-acyl-glycerophospho-glycerol acyltransferase (n-C14:1) | 2-Acyl-sn-glycero-3-phosphoglycerol (n-C14:1) + ATP + Tetradecenoate (n-C14:1) => AMP + Phosphatidylglycerol (ditetradec-7-enoyl, n-C14:1) + Diphosphate | cytosol | - | JGCNIGKH_02091 | -
LPLIPAL2A161: Lysophospholipase L2 (2-acylglycerophosphotidate, n-C16:1) | 2-hexadec-9-enoyl-sn-glycerol 3-phosphate + H2O => Glycerol 3-phosphate + 2 H+ + Hexadecenoate (n-C16:1) | cytosol | - | - | -
2AGPEAT161: 2-acyl-glycerophospho-ethanolamine acyltransferase (n-C16:1) | 2-Acyl-sn-glycero-3-phosphoethanolamine (n-C16:1) + ATP + Hexadecenoate (n-C16:1) => AMP + Phosphatidylethanolamine (dihexadec-9enoyl, n-C16:1) + Diphosphate | cytosol | - | JGCNIGKH_02091 | -
2AGPGAT161: 2-acyl-glycerophospho-glycerol acyltransferase (n-C16:1) | 2-Acyl-sn-glycero-3-phosphoglycerol (n-C16:1) + ATP + Hexadecenoate (n-C16:1) => AMP + Phosphatidylglycerol (dihexadec-9-enoyl, n-C16:1) + Diphosphate | cytosol | - | JGCNIGKH_02091 | -
PGPP120pp: Phosphatidylglycerol phosphate phosphatase (periplasm, n-C14:0) | H2O + Phosphatidylglycerophosphate (didodecanoyl, n-C12:0) => Phosphatidylglycerol (didodecanoyl, n-C12:0) + Phosphate | periplasm | 3.1.3.27 | JGCNIGKH_00620 | -
CLPNS120pp: Cardiolipin synthase (periplasmic, n-C12:0) | 2 Phosphatidylglycerol (didodecanoyl, n-C12:0) <=> Cardiolipin (tetradodecanoyl, n-C12:0) + Glycerol | periplasm | - | JGCNIGKH_02601 | -
CLPNH120pp: Cardiolipin hydrolase (periplasm, n-C12:0) | Cardiolipin (tetradodecanoyl, n-C12:0) + H2O => H+ + 1,2-didodecanoyl-sn-glycerol 3-phosphate + Phosphatidylglycerol (didodecanoyl, n-C12:0) | periplasm | - | - | -
PAPA120pp: Phosphatidate phosphatase (periplasmic, n-C12:0) | H2O + 1,2-didodecanoyl-sn-glycerol 3-phosphate => 1,2-Diacyl-sn-glycerol (didodecanoyl, n-C12:0) + Phosphate | periplasm | - | JGCNIGKH_00620 | -
PLIPA1G120pp: Phospholipase A1 (phosphatidylglycerol, n-C12:0) (periplasm) | H2O + Phosphatidylglycerol (didodecanoyl, n-C12:0) => 2-Acyl-sn-glycero-3-phosphoglycerol (n-C12:0) + Dodecanoate (n-C12:0) + H+ | periplasm | - | - | -
PLIPA2G120pp: Phospholipase A2 (phosphatidylglycerol, n-C12:0) (periplasm) | H2O + Phosphatidylglycerol (didodecanoyl, n-C12:0) => 1-Acyl-sn-glycero-3-phosphoglycerol (n-C12:0) + Dodecanoate (n-C12:0) + H+ | periplasm | - | - | -
LPLIPAL1G120pp: Lysophospholipase L1 (2-acylglycerophosphoglycerol, n-C12:0) (periplasm) | 1-Acyl-sn-glycero-3-phosphoglycerol (n-C12:0) + H2O => Dodecanoate (n-C12:0) + Glycerophosphoglycerol + H+ | periplasm | - | - | -
CLPNS140pp: Cardiolipin synthase (periplasmic, n-C14:0) | 2 Phosphatidylglycerol (ditetradecanoyl, n-C14:0) <=> Cardiolipin (tetratetradecanoyl, n-C14:0) + Glycerol | periplasm | - | JGCNIGKH_02601 | -
CLPNH140pp: Cardiolipin hydrolase (periplasm, n-C14:0) | Cardiolipin (tetratetradecanoyl, n-C14:0) + H2O => H+ + 1,2-ditetradecanoyl-sn-glycerol 3-phosphate + Phosphatidylglycerol (ditetradecanoyl, n-C14:0) | periplasm | - | - | -
PAPA140pp: Phosphatidate phosphatase (periplasmic, n-C14:0) | H2O + 1,2-ditetradecanoyl-sn-glycerol 3-phosphate => 1,2-Diacyl-sn-glycerol (ditetradecanoyl, n-C14:0) + Phosphate | periplasm | - | JGCNIGKH_00620 | -
CLPNS141pp: Cardiolipin synthase (periplasmic, n-C14:1) | 2 Phosphatidylglycerol (ditetradec-7-enoyl, n-C14:1) <=> Cardiolipin (tetratetradec-7-enoyl, n-C14:1) + Glycerol | periplasm | - | JGCNIGKH_02601 | -
CLPNH141pp: Cardiolipin hydrolase (periplasm, n-C14:1) | Cardiolipin (tetratetradec-7-enoyl, n-C14:1) + H2O => H+ + 1,2-ditetradec-7-enoyl-sn-glycerol 3-phosphate + Phosphatidylglycerol (ditetradec-7-enoyl, n-C14:1) | periplasm | - | - | -
PAPA141pp: Phosphatidate phosphatase (periplasmic, n-C14:1) | H2O + 1,2-ditetradec-7-enoyl-sn-glycerol 3-phosphate => 1,2-Diacyl-sn-glycerol (ditetradec-7-enoyl, n-C14:1) + Phosphate | periplasm | - | JGCNIGKH_00620 | -
PLIPA1A141pp: Phospholipase A1 (phosphatidate, n-C14:1) (periplasm) | H2O + 1,2-ditetradec-7-enoyl-sn-glycerol 3-phosphate => 2-tetradec-7-enoyl-sn-glycerol 3-phosphate + Tetradecenoate (n-C14:1) | periplasm | 3.1.1.32 | - | -
PLIPA1G141pp: Phospholipase A1 (phosphatidylglycerol, n-C14:1) (periplasm) | H2O + Phosphatidylglycerol (ditetradec-7-enoyl, n-C14:1) => 2-Acyl-sn-glycero-3-phosphoglycerol (n-C14:1) + H+ + Tetradecenoate (n-C14:1) | periplasm | - | - | -
CLPNS160pp: Cardiolipin synthase (periplasmic, n-C16:0) | 2 Phosphatidylglycerol (dihexadecanoyl, n-C16:0) <=> Cardiolipin (tetrahexadecanoyl, n-C16:0) + Glycerol | periplasm | - | JGCNIGKH_02601 | -
CLPNH160pp: Cardiolipin hydrolase (periplasm, n-C16:0) | Cardiolipin (tetrahexadecanoyl, n-C16:0) + H2O => H+ + 1,2-dihexadecanoyl-sn-glycerol 3-phosphate + Phosphatidylglycerol (dihexadecanoyl, n-C16:0) | periplasm | - | - | -
PAPA160pp: Phosphatidate phosphatase (periplasmic, n-C16:0) | H2O + 1,2-dihexadecanoyl-sn-glycerol 3-phosphate => 1,2-Diacyl-sn-glycerol (dihexadecanoyl, n-C16:0) + Phosphate | periplasm | 3.1.3.4 | JGCNIGKH_00620 | -
CLPNS161pp: Cardiolipin synthase (periplasmic, n-C16:1) | 2 Phosphatidylglycerol (dihexadec-9-enoyl, n-C16:1) <=> Cardiolipin (tetrahexadec-9-enoyl, n-C16:1) + Glycerol | periplasm | - | JGCNIGKH_02601 | -
CLPNH161pp: Cardiolipin hydrolase (periplasm, n-C16:1) | Cardiolipin (tetrahexadec-9-enoyl, n-C16:1) + H2O => H+ + 1,2-dihexadec-9-enoyl-sn-glycerol 3-phosphate + Phosphatidylglycerol (dihexadec-9-enoyl, n-C16:1) | periplasm | - | - | -
PAPA161pp: Phosphatidate phosphatase (periplasmic, n-C16:1) | H2O + 1,2-dihexadec-9-enoyl-sn-glycerol 3-phosphate => 1,2-Diacyl-sn-glycerol (dihexadec-9-enoyl, n-C16:1) + Phosphate | periplasm | - | JGCNIGKH_00620 | -
PLIPA1A161pp: Phospholipase A1 (phosphatidate, n-C16:1) (periplasm) | H2O + 1,2-dihexadec-9-enoyl-sn-glycerol 3-phosphate => 2-hexadec-9-enoyl-sn-glycerol 3-phosphate + Hexadecenoate (n-C16:1) | periplasm | - | - | -
PLIPA1G161pp: Phospholipase A1 (phosphatidylglycerol, n-C16:1) (periplasm) | H2O + Phosphatidylglycerol (dihexadec-9-enoyl, n-C16:1) => 2-Acyl-sn-glycero-3-phosphoglycerol (n-C16:1) + H+ + Hexadecenoate (n-C16:1) | periplasm | - | - | -
CLPNS180pp: Cardiolipin synthase (periplasmic, n-C18:0) | 2 Phosphatidylglycerol (dioctadecanoyl, n-C18:0) <=> Cardiolipin (tetraoctadecanoyl, n-C18:0) + Glycerol | periplasm | - | JGCNIGKH_02601 | -
CLPNH180pp: Cardiolipin hydrolase (periplasm, n-C18:0) | Cardiolipin (tetraoctadecanoyl, n-C18:0) + H2O => H+ + 1,2-dioctadecanoyl-sn-glycerol 3-phosphate + Phosphatidylglycerol (dioctadecanoyl, n-C18:0) | periplasm | - | - | -
PAPA180pp: Phosphatidate phosphatase (periplasmic, n-C18:0) | H2O + 1,2-dioctadecanoyl-sn-glycerol 3-phosphate => 1,2-Diacyl-sn-glycerol (dioctadecanoyl, n-C18:0) + Phosphate | periplasm | - | JGCNIGKH_00620 | -
CLPNS181pp: Cardiolipin synthase (periplasmic, n-C18:1) | 2 Phosphatidylglycerol (dioctadec-11-enoyl, n-C18:1) <=> Cardiolipin (tetraoctadec-11-enoyl, n-C18:1) + Glycerol | periplasm | - | JGCNIGKH_02601 | -
CLPNH181pp: Cardiolipin hydrolase (periplasm, n-C18:1) | Cardiolipin (tetraoctadec-11-enoyl, n-C18:1) + H2O => H+ + 1,2-dioctadec-11-enoyl-sn-glycerol 3-phosphate + Phosphatidylglycerol (dioctadec-11-enoyl, n-C18:1) | periplasm | - | - | -
PAPA181pp: Phosphatidate phosphatase (periplasmic, n-C18:1) | H2O + 1,2-dioctadec-11-enoyl-sn-glycerol 3-phosphate => 1,2-Diacyl-sn-glycerol (dioctadec-11-enoyl, n-C18:1) + Phosphate | periplasm | - | JGCNIGKH_00620 | -
PGPP140pp: Phosphatidylglycerol phosphate phosphatase (periplasm, n-C14:0) | H2O + Phosphatidylglycerophosphate (ditetradecanoyl, n-C14:0) => Phosphatidylglycerol (ditetradecanoyl, n-C14:0) + Phosphate | periplasm | - | JGCNIGKH_00620 | -
PGPP141pp: Phosphatidylglycerol phosphate phosphatase (periplasm, n-C14:1) | H2O + Phosphatidylglycerophosphate (ditetradec-7-enoyl, n-C14:1) => Phosphatidylglycerol (ditetradec-7-enoyl, n-C14:1) + Phosphate | periplasm | - | JGCNIGKH_00620 | -
PGPP160pp: Phosphatidylglycerol phosphate phosphatase (periplasm, n-C16:0) | H2O + Phosphatidylglycerophosphate (dihexadecanoyl, n-C16:0) => Phosphatidylglycerol (dihexadecanoyl, n-C16:0) + Phosphate | periplasm | 3.1.3.27 | JGCNIGKH_00620 | -
PGPP161pp: Phosphatidylglycerol phosphate phosphatase (periplasm, n-C16:1) | H2O + Phosphatidylglycerophosphate (dihexadec-9-enoyl, n-C16:1) => Phosphatidylglycerol (dihexadec-9-enoyl, n-C16:1) + Phosphate | periplasm | 3.1.3.27 | JGCNIGKH_00620 | -
PGPP180pp: Phosphatidylglycerol phosphate phosphatase (periplasm, n-C18:0) | H2O + Phosphatidylglycerophosphate (dioctadecanoyl, n-C18:0) => Phosphatidylglycerol (dioctadecanoyl, n-C18:0) + Phosphate | periplasm | 3.1.3.27 | JGCNIGKH_00620 | -
PGPP181pp: Phosphatidylglycerol phosphate phosphatase (periplasm, n-C18:1) | H2O + Phosphatidylglycerophosphate (dioctadec-11-enoyl, n-C18:1) => Phosphatidylglycerol (dioctadec-11-enoyl, n-C18:1) + Phosphate | periplasm | 3.1.3.27 | JGCNIGKH_00620 | -
PLIPA1E120pp: Phospholipase A1 (phosphatidylethanolamine, n-C12:0) (periplasm) | H2O + Phosphatidylethanolamine (didodecanoyl, n-C12:0) => 2-Acyl-sn-glycero-3-phosphoethanolamine (n-C12:0) + Dodecanoate (n-C12:0) + H+ | periplasm | - | - | -
PLIPA1E140pp: Phospholipase A1 (phosphatidylethanolamine, n-C14:0) (periplasm) | H2O + Phosphatidylethanolamine (ditetradecanoyl, n-C14:0) => 2-Acyl-sn-glycero-3-phosphoethanolamine (n-C14:0) + H+ + Tetradecanoate (n-C14:0) | periplasm | - | - | -
PLIPA1E141pp: Phospholipase A1 (phosphatidylethanolamine, n-C14:1) (periplasm) | H2O + Phosphatidylethanolamine (ditetradec-7-enoyl, n-C14:1) => 2-Acyl-sn-glycero-3-phosphoethanolamine (n-C14:1) + H+ + Tetradecenoate (n-C14:1) | periplasm | - | - | -
PLIPA1E160pp: Phospholipase A1 (phosphatidylethanolamine, n-C16:0) (periplasm) | H2O + Phosphatidylethanolamine (dihexadecanoyl, n-C16:0) => 2-Acyl-sn-glycero-3-phosphoethanolamine (n-C16:0) + H+ + Hexadecanoate (n-C16:0) | periplasm | 3.1.1.32 | - | -
PLIPA1E161pp: Phospholipase A1 (phosphatidylethanolamine, n-C16:1) (periplasm) | H2O + Phosphatidylethanolamine (dihexadec-9enoyl, n-C16:1) => 2-Acyl-sn-glycero-3-phosphoethanolamine (n-C16:1) + H+ + Hexadecenoate (n-C16:1) | periplasm | - | - | -
PLIPA1E180pp: Phospholipase A1 (phosphatidylethanolamine, n-C18:0) (periplasm) | H2O + Phosphatidylethanolamine (dioctadecanoyl, n-C18:0) => 2-Acyl-sn-glycero-3-phosphoethanolamine (n-C18:0) + H+ + Octadecanoate (n-C18:0) | periplasm | 3.1.1.32 | - | -
PLIPA1E181pp: Phospholipase A1 (phosphatidylethanolamine, n-C18:1) (periplasm) | H2O + Phosphatidylethanolamine (dioctadec-11-enoyl, n-C18:1) => 2-Acyl-sn-glycero-3-phosphoethanolamine (n-C18:1) + H+ + Octadecenoate (n-C18:1) | periplasm | - | - | -
SO3R: Sulfite reductase | 5 H+ + 3 NADH + Sulfite => 3 H2O + Hydrogen sulfide + 3 NAD+ | cytosol | - | - | -
DAGK140: Diacylglycerol kinase (n-C14:0) | 1,2-Diacyl-sn-glycerol (ditetradecanoyl, n-C14:0) + ATP => ADP + H+ + 1,2-ditetradecanoyl-sn-glycerol 3-phosphate | cytosol | - | - | -
DASYN140: CDP-diacylglycerol synthetase (n-C14:0) | CTP + H+ + 1,2-ditetradecanoyl-sn-glycerol 3-phosphate => CDP-1,2-ditetradecanoylglycerol + Diphosphate | cytosol | 2.7.7.41 | - | -
PAPA140: Phosphatidate phosphatase (n-C14:0) | H2O + 1,2-ditetradecanoyl-sn-glycerol 3-phosphate => 1,2-Diacyl-sn-glycerol (ditetradecanoyl, n-C14:0) + Phosphate | cytosol | - | JGCNIGKH_00620 | -
DAGK160: Diacylglycerol kinase (n-C16:0) | 1,2-Diacyl-sn-glycerol (dihexadecanoyl, n-C16:0) + ATP => ADP + H+ + 1,2-dihexadecanoyl-sn-glycerol 3-phosphate | cytosol | 2.7.1.107 | JGCNIGKH_01403 or JGCNIGKH_02603 | -
DASYN160: CDP-diacylglycerol synthetase (n-C16:0) | CTP + H+ + 1,2-dihexadecanoyl-sn-glycerol 3-phosphate => CDP-1,2-dihexadecanoylglycerol + Diphosphate | cytosol | 2.7.7.41 | JGCNIGKH_01626 | -
PAPA160: Phosphatidate phosphatase (n-C16:0) | H2O + 1,2-dihexadecanoyl-sn-glycerol 3-phosphate => 1,2-Diacyl-sn-glycerol (dihexadecanoyl, n-C16:0) + Phosphate | cytosol | 3.1.3.4 | JGCNIGKH_00620 | -
DAGK180: Diacylglycerol kinase (n-C18:0) | 1,2-Diacyl-sn-glycerol (dioctadecanoyl, n-C18:0) + ATP => ADP + H+ + 1,2-dioctadecanoyl-sn-glycerol 3-phosphate | cytosol | - | - | -
DASYN180: CDP-diacylglycerol synthetase (n-C18:0) | CTP + H+ + 1,2-dioctadecanoyl-sn-glycerol 3-phosphate => CDP-1,2-dioctadecanoylglycerol + Diphosphate | cytosol | 2.7.7.41 | - | -
PAPA180: Phosphatidate phosphatase (n-C18:0) | H2O + 1,2-dioctadecanoyl-sn-glycerol 3-phosphate => 1,2-Diacyl-sn-glycerol (dioctadecanoyl, n-C18:0) + Phosphate | cytosol | - | JGCNIGKH_00620 | -
DAGK181: Diacylglycerol kinase (n-C18:1) | 1,2-Diacyl-sn-glycerol (dioctadec-11-enoyl, n-C18:1) + ATP => ADP + H+ + 1,2-dioctadec-11-enoyl-sn-glycerol 3-phosphate | cytosol | - | - | -
DASYN181: CDP-diacylglycerol synthetase (n-C18:1) | CTP + H+ + 1,2-dioctadec-11-enoyl-sn-glycerol 3-phosphate => CDP-1,2-dioctadec-11-enoylglycerol + Diphosphate | cytosol | 2.7.7.41 | - | -
PAPA181: Phosphatidate phosphatase (n-C18:1) | H2O + 1,2-dioctadec-11-enoyl-sn-glycerol 3-phosphate => 1,2-Diacyl-sn-glycerol (dioctadec-11-enoyl, n-C18:1) + Phosphate | cytosol | - | JGCNIGKH_00620 | -

Genes: JGCNIGKH_02091, JGCNIGKH_01341, JGCNIGKH_01679, JGCNIGKH_02601, JGCNIGKH_01403, JGCNIGKH_02603, JGCNIGKH_01626, JGCNIGKH_01678, JGCNIGKH_00392, JGCNIGKH_03032, JGCNIGKH_01538, JGCNIGKH_00466, JGCNIGKH_00620, JGCNIGKH_01782